Path2Models BMID000000142259: Xylene degradation
Organism: Edwardsiella tarda C07-087
1 reaction and 1 gene.
The model assigns no subsystems; reactions are grouped by the KEGG pathway of their KEGG reaction, so a group may be only a fragment of its pathway. Arrows are two-way because the pipeline did not curate directions.

1. acetaldehyde:NAD+ oxidoreductase (CoA-acetylating) (MNXR353_i), EC 1.2.1.10
   H(+) + NADH(2-) + acetyl-CoA(4-) <=> CoA + acetaldehyde + NAD(+)  (intracellular)
   Genes: ETAC_07080